Pathway: Sulfur cycle - Anaerostipes rhamnosivorans
KEGG pathway arf01320
Organism: Anaerostipes rhamnosivorans (Prokaryotes > Bacteria > Clostridia > Anaerostipes)
Projected from a reference pathway through KEGG orthologs, so not all of it need apply to this organism.
Class: Pathway map

Sulfur is one of the six most common chemical elements CHNOPS that constitute living organisms. This map shows a biogeochemical cycle of sulfur compounds and how different microorganisms are responsible for chemical transformations under different environments including atmospheric, hydrospheric and lithospheric environments. Details of chemical reactions and responsible enzymes are shown in map00920 for Sulfur metabolism. Here chemical transformations are represented by KEGG modules, including sulfur reduction from elemental sulfur to hydrogen sulfide by sulfur-reducing bacteria and archaea, sulfide oxidation from hydrogen sulfide to elemental sulfur by sulfur-oxidizing phototrophs, sulfur oxidataion from thiosulfate to sulfate by sulfur-oxidizing chemotrophs, dissimilatory sulfate reduction by sulfate-reducing bacteria and archaea, and assimilatory sulfate reduction by both prokaryotes and eukaryotes excluding animals.

## Reactions
- Hydrogen sulfide => L-Cysteine. O-Acetyl-L-serine + Hydrogen sulfide <=> L-Cysteine + Acetate (R00897, EC 2.5.1.47). Catalysed by cysteine synthase: AR1Y2_1435.

## Other genes on the map
- AR1Y2_1566: Ferredoxin-nitrite reductase [K00392; EC 1.8.7.1]

## Modules complete in this genome
- Cysteine biosynthesis, serine => cysteine (M00021)
